# Pyruvate metabolism - Pseudomonas aeruginosa LES431
KEGG pathway pael00620
Organism: Pseudomonas aeruginosa LES431 (Prokaryotes > Bacteria > other Gammaproteobacteria > Pseudomonas)
Genes are placed on KEGG's reference pathway by orthology. The organism may not use every step.
Class: Metabolism > Carbohydrate metabolism

[Pyruvate oxidation, pyruvate => acetyl-CoA (module M00307, complete in this genome)]
1. Pyruvate + Thiamin diphosphate => 2-(alpha-Hydroxyethyl)thiamine diphosphate. Pyruvate + Thiamin diphosphate <=> 2-(alpha-Hydroxyethyl)thiamine diphosphate + CO2 (R00014, EC 1.2.4.1). Catalysed by pyruvate dehydrogenase E1 component: aceE (T223_27655).
2. 2-(alpha-Hydroxyethyl)thiamine diphosphate + Enzyme N6-(lipoyl)lysine <=> [Dihydrolipoyllysine-residue acetyltransferase] S-acetyldihydrolipoyllysine + Thiamin diphosphate (R03270, EC 1.2.4.1). Catalysed by pyruvate dehydrogenase E1 component: aceE.
3. [Dihydrolipoyllysine-residue acetyltransferase] S-acetyldihydrolipoyllysine <=> Acetyl-CoA + Enzyme N6-(dihydrolipoyl)lysine. Acetyl-CoA + Enzyme N6-(dihydrolipoyl)lysine <=> CoA + [Dihydrolipoyllysine-residue acetyltransferase] S-acetyldihydrolipoyllysine (R02569, EC 2.3.1.12). Catalysed by pyruvate dehydrogenase E2 component (dihydrolipoyllysine-residue acetyltransferase): T223_03995, T223_27660.
* Alternative to steps 1-3: Pyruvate => Acetyl-CoA. Pyruvate + CoA + NAD+ <=> Acetyl-CoA + CO2 + NADH + H+ (R00209, EC 1.2.1.104). Catalysed by pyruvate dehydrogenase E1 component: aceE; dihydrolipoyl dehydrogenase: T223_13385, T223_15600, T223_19135, T223_26700; pyruvate dehydrogenase E2 component (dihydrolipoyllysine-residue acetyltransferase): T223_03995, T223_27660.
4. Enzyme N6-(dihydrolipoyl)lysine <=> Enzyme N6-(lipoyl)lysine. Enzyme N6-(dihydrolipoyl)lysine + NAD+ <=> Enzyme N6-(lipoyl)lysine + NADH + H+ (R07618, EC 1.8.1.4). Catalysed by dihydrolipoyl dehydrogenase: T223_13385, T223_15600, T223_19135, T223_26700.

[Phosphate acetyltransferase-acetate kinase pathway, acetyl-CoA => acetate (module M00579, complete in this genome)]
1. Acetyl-CoA <=> Acetyl phosphate. Acetyl-CoA + Orthophosphate <=> CoA + Acetyl phosphate (R00230, EC 2.3.1.8). Catalysed by phosphate acetyltransferase: T223_22905.
2. Acetyl phosphate <=> Acetate. ATP + Acetate <=> ADP + Acetyl phosphate (R00315, EC 2.7.2.1). Catalysed by acetate kinase: T223_22900.

[C4-dicarboxylic acid cycle, NADP - malic enzyme type (module M00172, partly present)]
1. Phosphoenolpyruvate => Oxaloacetate. Orthophosphate + Oxaloacetate <=> H2O + Phosphoenolpyruvate + CO2 (R00345, EC 4.1.1.31). Catalysed by phosphoenolpyruvate carboxylase: T223_06385.
2. Oxaloacetate <=> (S)-Malate. Reaction R00343. No gene is listed for this step.
3. (S)-Malate <=> Pyruvate + CO2. (S)-Malate + NADP+ <=> Pyruvate + CO2 + NADPH + H+ (R00216, EC 1.1.1.40). Catalysed by malate dehydrogenase (oxaloacetate-decarboxylating)(NADP+): T223_27810.
4. Pyruvate <=> Phosphoenolpyruvate. Reaction R00206. No gene is listed for this step.

[Further reactions]
* Pyruvate <=> Phosphoenolpyruvate. ATP + Pyruvate + H2O <=> AMP + Phosphoenolpyruvate + Orthophosphate (R00199, EC 2.7.9.2). Catalysed by pyruvate, water dikinase: T223_18200.
* Phosphoenolpyruvate => Pyruvate. ATP + Pyruvate <=> ADP + Phosphoenolpyruvate (R00200, EC 2.7.1.40). Catalysed by pyruvate kinase: T223_20005, T223_24045.
* Acetyl phosphate => Acetate. Acetyl phosphate + H2O <=> Acetate + Orthophosphate (R00317, EC 3.6.1.7). Catalysed by acylphosphatase: T223_22275.
* Acetate <=> Acetyl-CoA. ATP + Acetate + CoA <=> ADP + Acetyl-CoA + Orthophosphate (R00229, EC 6.2.1.13). Catalysed by acetate---CoA ligase (ADP-forming): T223_22000.
* Acetate <=> Acetyl adenylate. ATP + Acetate <=> Diphosphate + Acetyl adenylate (R00316, EC 6.2.1.1). Catalysed by acetyl-CoA synthetase: T223_14060, T223_22640, T223_26190.
* Acetyl adenylate <=> Acetyl-CoA. Acetyl adenylate + CoA <=> AMP + Acetyl-CoA (R00236, EC 6.2.1.1). Catalysed by acetyl-CoA synthetase: T223_14060, T223_22640, T223_26190.
* Acetyl-CoA => Acetoacetyl-CoA. 2 Acetyl-CoA <=> CoA + Acetoacetyl-CoA (R00238, EC 2.3.1.9). Catalysed by acetyl-CoA C-acetyltransferase: T223_05155, T223_14070, T223_16965, T223_18375, T223_26465.
* Acetyl-CoA => (S)-Malate. (S)-Malate + CoA <=> Acetyl-CoA + H2O + Glyoxylate (R00472, EC 2.3.3.9). Catalysed by malate synthase: T223_02435.
* (S)-Malate <=> Pyruvate. (S)-Malate + NAD+ <=> Pyruvate + CO2 + NADH + H+ (R00214, EC 1.1.1.38). Catalysed by malate dehydrogenase (oxaloacetate-decarboxylating): T223_07675.
* Pyruvate => Oxaloacetate. ATP + Pyruvate + HCO3- <=> ADP + Orthophosphate + Oxaloacetate (R00344, EC 6.4.1.1). Catalysed by pyruvate carboxylase subunit A: T223_29825; pyruvate carboxylase subunit B: T223_29820.
* Oxaloacetate => Pyruvate. Oxaloacetate <=> Pyruvate + CO2 (R00217, EC 4.1.1.112). Catalysed by oxaloacetate decarboxylase: T223_26920.
* Pyruvate => Acetate. Pyruvate + Ubiquinone + H2O <=> Acetate + Ubiquinol + CO2 (R03145, EC 1.2.5.1). Catalysed by pyruvate dehydrogenase (quinone): T223_16455, T223_29100.
* Acetate <=> Acetyl-CoA. Succinyl-CoA + Acetate <=> Acetyl-CoA + Succinate (R10343, EC 2.8.3.18). Catalysed by succinyl-CoA:acetate CoA-transferase: T223_29880.
* Acetyl-CoA => Malonyl-CoA. ATP + Acetyl-CoA + HCO3- <=> ADP + Orthophosphate + Malonyl-CoA (R00742, EC 6.4.1.2). Catalysed by acetyl-CoA carboxylase, biotin carboxylase subunit: T223_02495, T223_26795; acetyl-CoA carboxylase carboxyl transferase subunit alpha: T223_06930; acetyl-CoA carboxylase carboxyl transferase subunit beta: T223_09820; acetyl-CoA carboxylase biotin carboxyl carrier protein: T223_02490, T223_26790.
* Acetyl-CoA => alpha-Isopropylmalate. alpha-Isopropylmalate + CoA <=> Acetyl-CoA + 3-Methyl-2-oxobutanoic acid + H2O (R01213, EC 2.3.3.13). Catalysed by 2-isopropylmalate synthase: T223_05815.
* (R)-Lactate => Pyruvate. (R)-Lactate + Acceptor <=> Pyruvate + Reduced acceptor (R00297, EC 1.1.99.6). Catalysed by D-lactate dehydrogenase: T223_26395.
* (R)-Lactate <=> Pyruvate. (R)-Lactate + NAD+ <=> Pyruvate + NADH + H+ (R00704, EC 1.1.1.28). Catalysed by D-lactate dehydrogenase: T223_22420.
* Oxaloacetate <=> Phosphoenolpyruvate. ATP + Oxaloacetate <=> ADP + Phosphoenolpyruvate + CO2 (R00341, EC 4.1.1.49). Catalysed by phosphoenolpyruvate carboxykinase (ATP): T223_28560.
* Phosphoenolpyruvate => Pyruvate. Nucleoside triphosphate + Pyruvate <=> NDP + Phosphoenolpyruvate (R02320, EC 2.7.1.40). Catalysed by pyruvate kinase: T223_20005, T223_24045.
* (S)-Malate <=> Fumarate. (S)-Malate <=> Fumarate + H2O (R01082, EC 4.2.1.2). Catalysed by fumarate hydratase, class I: T223_24065; fumarate hydratase, class II: fumC (T223_22810), T223_24765.
* (S)-Malate <=> Oxaloacetate. (S)-Malate + FAD <=> Oxaloacetate + FADH2 (R01257, EC 1.1.5.4). Catalysed by malate dehydrogenase (quinone): T223_08040, T223_25675.
* (S)-Lactate => Pyruvate. (S)-Lactate + 2 Ferricytochrome c <=> Pyruvate + 2 Ferrocytochrome c + 2 H+ (R00196, EC 1.1.2.3). Catalysed by L-lactate dehydrogenase (cytochrome): lldD (T223_14930), lldD (T223_26390).
* Ethanol <=> Acetaldehyde. Ethanol + NADP+ <=> Acetaldehyde + NADPH + H+ (R00746, EC 1.1.1.2). Catalysed by alcohol dehydrogenase (NADP+): T223_15475.
* Acetaldehyde <=> Acetate. Acetaldehyde + NAD+ + H2O <=> Acetate + NADH + H+ (R00710, EC 1.2.1.3). Catalysed by aldehyde dehydrogenase (NAD+): T223_27055; alcohol / (R,R)-butanediol / aldehyde dehydrogenase: T223_16395.
* Acetaldehyde <=> Acetate. Acetaldehyde + NADP+ + H2O <=> Acetate + NADPH + H+ (R00711, EC 1.2.1.-). Catalysed by aldehyde dehydrogenase: T223_04670, T223_17050.
* Ethanol <=> Acetaldehyde. Ethanol + NAD+ <=> Acetaldehyde + NADH + H+ (R00754, EC 1.1.1.1). Catalysed by S-(hydroxymethyl)glutathione dehydrogenase / alcohol dehydrogenase: T223_06980; alcohol dehydrogenase, propanol-preferring: T223_29780; alcohol / (R,R)-butanediol / aldehyde dehydrogenase: T223_16395.
* (R)-S-Lactoylglutathione => (R)-Lactate. (R)-S-Lactoylglutathione + H2O <=> Glutathione + (R)-Lactate (R01736, EC 3.1.2.6). Catalysed by hydroxyacylglutathione hydrolase: T223_17950, T223_22920.
* Methylglyoxal => (R)-Lactate. (R)-Lactate <=> Methylglyoxal + H2O (R09796, EC 4.2.1.130). Catalysed by D-lactate dehydratase / protein deglycase: T223_21385.
* (R)-S-Lactoylglutathione <=> Methylglyoxal. (R)-S-Lactoylglutathione <=> Glutathione + Methylglyoxal (R02530, EC 4.4.1.5). Catalysed by lactoylglutathione lyase: T223_07515, T223_23575, T223_28125.
* Ethanol <=> Acetaldehyde. Ethanol + 2 Ferricytochrome c <=> 2 Ferrocytochrome c + Acetaldehyde + 2 H+ (R05198, EC 1.1.2.8). Catalysed by alcohol dehydrogenase (cytochrome c): T223_17060.

[Other genes on the map]
* T223_05300: 2-ketogluconate reductase [K00090; EC 1.1.1.79, 1.1.1.81, 1.1.1.215]
* T223_01595: FAH family protein [K29029; EC 5.3.2.2]

[Modules complete in this genome]
* Phosphate acetyltransferase-acetate kinase pathway, acetyl-CoA => acetate (M00579)
* Pyruvate oxidation, pyruvate => acetyl-CoA (M00307)
